119856.8 (emmamglass/Bacterial_Pathogens_GENRE_Database): Valine, leucine and isoleucine biosynthesis
Organism: Francisella tularensis subsp. tularensis
17 reactions and 9 genes.
The model file names no subsystems; reactions are grouped by the subsystem or pathway that their identifiers have in BiGG, VMH, KEGG or MetaCyc, so a group may be only a fragment of its pathway.
Gene identifiers with a prefix, such as ftn:FTN_1040, appear to be sequence matches in KEGG and can belong to other species.

1. (R)-2,3-Dihydroxy-3-methylbutanoate:NADP+ oxidoreductase (rxn31783_c), EC 1.1.1.86
   NADP + 2,3-Dihydroxy-isovalerate ⇌ NADPH + H+ + 2-Oxo-3-hydroxyisovalerate  (cytosol)
   Genes: ftn:FTN_1040

2. (S)-2-Acetolactate methylmutase (rxn32500_c), EC 1.1.1.86, 5.4.99.3
   (2S)-2-hydroxy-2-methyl-3-oxobutanoate ⇌ 2-Oxo-3-hydroxyisovalerate  (cytosol)
   Genes: ftn:FTN_1040

3. (R)-2,3-Dihydroxy-3-methylpentanoate:NADP+ oxidoreductase (rxn31982_c), EC 1.1.1.86
   2,3-Dihydroxy-3-methylvalerate + NADP ⇌ NADPH + H+ + (R)-3-Hydroxy-3-methyl-2-oxopentanoate  (cytosol)
   Genes: ftn:FTN_1040

4. (S)-2-Aceto-2-hydroxybutanoate:NADP+ oxidoreductase (isomerizing) (rxn32798_c), EC 1.1.1.86, 5.4.99.3
   2-Aceto-2-hydroxybutanoate ⇌ (R)-3-Hydroxy-3-methyl-2-oxopentanoate  (cytosol)
   Genes: ftn:FTN_1040

5. Valine--Pyruvate Aminotransferase (rxn29946_c), EC 2.6.1.66
   Pyruvate + L-Valine ⇌ L-Alanine + 3-Methyl-2-oxobutanoate  (cytosol)
   Genes: lhk:LHK_02491

6. 2-Isopropylmalate Synthase (rxn30151_c), EC 2.3.3.13, 4.1.3.12
   H2O + Acetyl-CoA + 3-Methyl-2-oxobutanoate → 2-Isopropylmalate + CoA + H+  (cytosol)
   Genes: ftd:AS84_653

7. Isopropylmalate Isomerase (rxn27543_c), EC 4.2.1.33
   2-Isopropylmalate ⇌ 2-Isopropylmaleate + H2O  (cytosol)
   Genes: ftd:AS84_654 or ftl:FTL_1888

8. Isopropylmalate Isomerase (rxn33015_c), EC 4.2.1.33
   3-Isopropylmalate ⇌ H2O + 2-Isopropylmaleate  (cytosol)
   Genes: ftd:AS84_654 or ftl:FTL_1888

9. Dihydroxy-Acid Dehydratase (rxn27818_c), EC 4.2.1.9
   2,3-Dihydroxy-3-methylvalerate → H2O + 3MOP  (cytosol)
   Genes: ftn:FTN_1043

10. (2R,3S)-3-isopropylmalate:NAD+ oxidoreductase (rxn37956_c), EC 1.1.1.85
   3-Isopropylmalate + NAD ⇌ 2-isopropyl-3-oxosuccinate + NADH + H+  (cytosol)
   Genes: fty:CH70_71

11. (S)-2-acetolactate pyruvate-lyase (carboxylating) (rxn30334_c), EC 2.2.1.6, 4.1.3.18
   2 Pyruvate + H+ → CO2 + (2S)-2-hydroxy-2-methyl-3-oxobutanoate  (cytosol)
   Genes: ftu:FTT_0642 or ftn:FTN_1042

12. (R)-2,3-Dihydroxy-3-methylbutanoate:NADP+ oxidoreductase (isomerizing) (rxn35351_c), EC 1.1.1.86
   (2S)-2-hydroxy-2-methyl-3-oxobutanoate + NADPH + H+ ⇌ (2R)-2,3-dihydroxy-3-methylbutanoate + NADP  (cytosol)
   Genes: ftn:FTN_1040

13. (R)-2,3-Dihydroxy-3-methylbutanoate hydro-lyase (rxn35527_c), EC 4.2.1.9
   (2R)-2,3-dihydroxy-3-methylbutanoate → H2O + 3-Methyl-2-oxobutanoate  (cytosol)
   Genes: ftn:FTN_1043

14. (R)-2-Methylmalate Hydro-Lyase (rxn32196_c), EC 4.2.1.35
   D-Citramalate ⇌ H2O + Citraconate  (cytosol)
   Genes: ftd:AS84_654 or ftl:FTL_1888

15. 2-methylmaleate hydratase (rxn33387_c)
   Citraconate + H2O ⇌ D-erythro-3-Methylmalate  (cytosol)
   Genes: ftd:AS84_654 or ftl:FTL_1888

16. (2R,3S)-3-methylmalate:NAD+ oxidoreductase (rxn32091_c), EC 1.1.1.85
   D-erythro-3-Methylmalate + NAD → 2-Oxobutyrate + NADH + CO2  (cytosol)
   Genes: fty:CH70_71

17. Acetolactate Synthase (rxn27667_c), EC 2.2.1.6
   Pyruvate + H+ + 2-Oxobutyrate ⇌ CO2 + 2-Aceto-2-hydroxybutanoate  (cytosol)
   Genes: ftu:FTT_0642 or ftn:FTN_1042

Genes: ftn:FTN_1040, lhk:LHK_02491, ftn:FTN_1043, fty:CH70_71, ftu:FTT_0642, ftn:FTN_1042, ftd:AS84_653, ftd:AS84_654, ftl:FTL_1888